Path2Models BMID000000141481: Zeatin biosynthesis
Organism: Gardnerella vaginalis (strain ATCC 14019 / 317)
1 reaction and 1 gene.
The model assigns no subsystems; reactions are grouped by the KEGG pathway of their KEGG reaction, so a group may be only a fragment of its pathway. Arrows are two-way because the pipeline did not curate directions.

1. delta2-isopentenyl-diphosphate:tRNA isopentenyltransferase, EC 2.5.1.75, 2.5.1.8
   Dimethylallyl diphosphate + polynucleotide <=> diphosphate(3-) + tRNA containing 6-isopentenyladenosine  (intracellular)
   Genes: HMPREF0421_20581